Propanoate metabolism in Deinococcus radiodurans R1 = ATCC 13939 = DSM 20539
Subsystem of KBase model GCF_000008565.1, a genome-scale metabolic model of Deinococcus radiodurans R1 = ATCC 13939 = DSM 20539. It holds 5 reactions and 4 genes.
The model file names no subsystems; reactions are grouped by the subsystem or pathway that their identifiers have in BiGG, VMH, KEGG or MetaCyc, so a group may be only a fragment of its pathway.

- PPi + Propionyladenylate => ATP + Propionate in the cytosol. ATP:propanoate adenylyltransferase (EC 6.2.1.1, 6.2.1.17), encoded by DR_0460 and DR_2471. KEGG R01354.
- ATP + CoA + Propionate <=> ADP + Phosphate + Propionyl-CoA in the cytosol. Propanoate:CoA ligase (ADP-forming) (EC 6.2.1.13), encoded by DR_0460 and DR_2471. KEGG R00920.
- Phosphate + Propionyl-CoA <=> CoA + Propionyl phosphate in the cytosol. propanoyl-CoA:phosphate propanoyltransferase (EC 2.3.1.-, 2.3.1.222, 2.3.1.8), encoded by DR_0073. KEGG R00921.
- ATP + Propionate <=> ADP + Propionyl phosphate in the cytosol. ATP:propanoate phosphotransferase (EC 2.7.2.1, 2.7.2.15), encoded by DR_2602. KEGG R01353.
- CoA + Propionyladenylate => AMP + H+ + Propionyl-CoA in the cytosol. Propionyladenylate:CoA propionyltransferase (EC 6.2.1.1, 6.2.1.17), encoded by DR_0460 and DR_2471. KEGG R00926.

Genes: DR_0073, DR_0460, DR_2471, DR_2602